Benzoate degradation in Corynebacterium accolens
Subsystem of 38284.26 (emmamglass/ProbioticsAndWomensHealth), a genome-scale metabolic model of Corynebacterium accolens. It holds 4 reactions and 5 genes.
The model file names no subsystems; reactions are grouped by the subsystem or pathway that their identifiers have in BiGG, VMH, KEGG or MetaCyc, so a group may be only a fragment of its pathway.
The model names genes by KEGG entries, such as cbw:RR42_s3042. These are probably homologs, not this organism's own genes.

1. 3-hydroxypimeloyl-CoA:NAD+ oxidoreductase, EC 1.1.1.259
   3-Hydroxypimelyl-CoA + NAD <-> 3-Ketopimelyl-CoA + NADH + H+  (cytosol)
   Genes: cbw:RR42_s3042

2. 2-Hydroxy-4-oxobutane-1,2,4-tricarboxylate 2,3-hydro-lyase, EC 4.2.1.83
   4-Carboxy-4-hydroxy-2-oxoadipate <-> 4-Oxalomesaconate + H2O  (cytosol)
   Genes: beo:BEH_09085 or pmad:BAY61_13635

3. 4-Carboxymuconolactone carboxy-lyase, EC 4.1.1.44
   4-Carboxymuconolactone + H+ -> 3-oxoadipate-enol-lactone + CO2  (cytosol)
   Genes: fmi:F0R74_09860

4. 2-Carboxy-2,5-dihydro-5-oxofuran-2-acetate lyase (decyclizing), EC 5.5.1.2
   4-Carboxymuconolactone -> 3-Carboxy-cis,cis-muconate + H+  (cytosol)
   Genes: acij:JS278_02920